phaeogem Phytophthora infestans: dapdiamides biosynthesis
Organism: Phytophthora infestans
4 reactions and 1 gene.

- N-3-fumaramoyl-L-2,3-diaminopropanoate + L-valine + ATP -> dapdiamide A + ADP + phosphate + H+ in the cytosol. RXN-16291, encoded by PITG_20994T0.
- N-3-fumaramoyl-L-2,3-diaminopropanoate + L-isoleucine + ATP -> phosphate + dapdiamide B + ADP + H+ in the cytosol. RXN-16292, encoded by PITG_20994T0.
- N-3-fumaramoyl-L-2,3-diaminopropanoate + L-leucine + ATP -> dapdiamide C + ADP + phosphate + H+ in the cytosol. RXN-16293, encoded by PITG_20994T0.
- N-3-(R,R)-epoxysuccinamoyl-(S)-2,3-diaminopropanoate + L-valine + ATP -> N-(R,R)-3-epoxysuccinamoyl-(S)-2,3-diaminopropanoyl-L-valine + ADP + phosphate + H+ in the cytosol. RXN-16991, encoded by PITG_20994T0.